AGORA2 Citrobacter nov ERR2221352: Vitamin B12 metabolism
Organism: Citrobacter nov ERR2221352
27 reactions and 18 genes.

1. Cobinamide adenyltransferase, EC 2.5.1.17
   ATP + Cobinamide + H+ ⇌ Adenosyl cobinamide + triphosphate(5-)  (cytosol)
   Genes: ERR2221352.contigs.RAST.CDS.3256 or ERR2221352.contigs.RAST.CDS.1853
   MetaNetX MNXR81868

2. Adenosyl cobinamide kinase, EC 2.7.1.156
   Adenosyl cobinamide + ATP → Adenosyl cobinamide phosphate + ADP + H+  (cytosol)
   Genes: ERR2221352.contigs.RAST.CDS.4030
   MetaNetX MNXR81559

3. Adenosyl cobinamide phosphate guanyltransferase, EC 2.7.1.156
   Adenosyl cobinamide phosphate + GTP + H+ → Adenosine-GDP-cobinamide + Diphosphate  (cytosol)
   Genes: ERR2221352.contigs.RAST.CDS.4030
   MetaNetX MNXR356

4. Adenosylcobalamin 5-phosphate synthase, EC 3.1.3.73
   Adenosine-GDP-cobinamide + N1-(alpha-D-ribosyl)-5,6-dimethylbenzimidazole → Adenosylcobalamin + GMP + H+  (cytosol)
   Genes: ERR2221352.contigs.RAST.CDS.4029
   MetaNetX MNXR81563

5. Adenosyl cobinamide kinase (GTP), EC 2.7.1.156
   Adenosyl cobinamide + GTP → Adenosyl cobinamide phosphate + GDP + H+  (cytosol)
   Genes: ERR2221352.contigs.RAST.CDS.4030
   MetaNetX MNXR85460

6. NADH cobIIalamin oxidoreductase, EC 1.16.1.4
   2 Cob(I)alamin + H+ + NAD+ ⇌ 2 Cob(II)alamin + NADH  (cytosol)
   Genes: ERR2221352.contigs.RAST.CDS.4065
   MetaNetX MNXR84736

7. precorrin-8X methylmutase, EC 5.4.1.2
   cobalt-precorrin 8 ⇌ Cobyrinate  (cytosol)
   Genes: ERR2221352.contigs.RAST.CDS.4045
   MetaNetX MNXR82041

8. Oxygen Independent coproporphyrinogen-III oxidase, EC 1.3.99.22
   2 S-Adenosyl-L-methionine + Coproporphyrinogen III → 2 CO2 + 2 5-Deoxyadenosine + 2 L-methionine + Protoporphyrinogen IX  (cytosol)
   Genes: ERR2221352.contigs.RAST.CDS.1468
   MetaNetX MNXR1273

9. protoporphyrinogen oxidase (anaerobic), EC 1.3.3.4
   3 Fumarate + Protoporphyrinogen IX → Protoporphyrin + 3 Succinate  (cytosol)
   Genes: ERR2221352.contigs.RAST.CDS.349
   MetaNetX MNXR69778

10. cob(I)yrinic acid a,c-diamide adenosyltransferase, EC 2.5.1.17
   ATP + Cob(I)yrinate a,c diamide + H+ → Adenosyl cobyrinate diamide + triphosphate(5-)  (cytosol)
   Genes: ERR2221352.contigs.RAST.CDS.3256 or ERR2221352.contigs.RAST.CDS.1853
   MetaNetX MNXR82082

11. adenosylcobyric acid synthase (glutamine-hydrolysing), EC 6.3.5.10
   Adenosyl cobyrinate diamide + 4 ATP + 4 L-glutamine + 4 H2O → adenosyl-cobyric acid + 4 ADP + 4 L-glutamate + 4 H+ + 4 phosphate  (cytosol)
   Genes: ERR2221352.contigs.RAST.CDS.4031
   MetaNetX MNXR81554

12. adenosylcobinamide-phosphate synthase, EC 6.3.1.10
   adenosyl-cobyric acid + 1-Aminopropan-2-ol + ATP → Adenosyl cobinamide + ADP + H+ + phosphate  (cytosol)
   Genes: ERR2221352.contigs.RAST.CDS.4046
   MetaNetX MNXR81553

13. adenosylcobinamide-phosphate synthase, EC 6.3.1.10
   adenosyl-cobyric acid + D-1-Aminopropan-2-ol O-phosphate + ATP → Adenosyl cobinamide phosphate + ADP + H+ + phosphate  (cytosol)
   Genes: ERR2221352.contigs.RAST.CDS.4046
   MetaNetX MNXR469

14. precorrin-3B C17-methyltransferase, EC 2.1.1.131
   S-Adenosyl-L-methionine + Precorrin 3B → S-Adenosyl-L-homocysteine + 3 H+ + Precorrin 4  (cytosol)
   Genes: ERR2221352.contigs.RAST.CDS.4039
   MetaNetX MNXR4114

15. S adenosyl L methionine precorrin 1 C methyltransferase
   S-Adenosyl-L-methionine + Precorrin 1 ⇌ S-Adenosyl-L-homocysteine + dihydrosirohydrochlorin  (cytosol)
   Genes: ERR2221352.contigs.RAST.CDS.214 or ERR2221352.contigs.RAST.CDS.1855
   MetaNetX MNXR6043

16. S adenosyl L methionine uroporphyrinogen III C methyltransferase
   S-Adenosyl-L-methionine + Uroporphyrinogen III ⇌ S-Adenosyl-L-homocysteine + H+ + Precorrin 1  (cytosol)
   Genes: ERR2221352.contigs.RAST.CDS.214 or ERR2221352.contigs.RAST.CDS.1855
   MetaNetX MNXR5475

17. precorrin-2 C20-methyltransferase, EC 2.1.1.130
   S-Adenosyl-L-methionine + dihydrosirohydrochlorin → S-Adenosyl-L-homocysteine + H+ + Precorrin 3 A  (cytosol)
   Genes: ERR2221352.contigs.RAST.CDS.4036
   MetaNetX MNXR4115

18. sirohydrochlorin dehydrogenase (NAD), EC 1.3.1.76, 2.1.1.107
   dihydrosirohydrochlorin + NAD+ → H+ + NADH + sirohydrochlorin  (cytosol)
   MetaNetX MNXR69898

19. sirohydrochlorin cobaltochelatase, irreversible, EC 4.99.1.3
   Co2+ + sirohydrochlorin → cobalt-precorrin 2 + H+  (cytosol)
   Genes: ERR2221352.contigs.RAST.CDS.4037
   MetaNetX MNXR85382

20. precorrin-2 C20-methyltransferase, EC 2.1.1.130
   S-Adenosyl-L-methionine + cobalt-precorrin 2 → S-Adenosyl-L-homocysteine + cobalt-precorrin 3 + H+  (cytosol)
   Genes: ERR2221352.contigs.RAST.CDS.4036
   MetaNetX MNXR82029

21. precorrin-3B C17-methyltransferase, EC 2.1.1.131
   S-Adenosyl-L-methionine + cobalt-precorrin 3 → S-Adenosyl-L-homocysteine + cobalt-precorrin 4  (cytosol)
   Genes: ERR2221352.contigs.RAST.CDS.4039
   MetaNetX MNXR68567

22. precorrin-4 C11-methyltransferase, EC 2.1.1.133
   S-Adenosyl-L-methionine + cobalt-precorrin 4 → S-Adenosyl-L-homocysteine + cobalt-precorrin 5 + H+  (cytosol)
   Genes: ERR2221352.contigs.RAST.CDS.4041
   MetaNetX MNXR68568

23. sirohydrochlorin ferrochelatase, EC 2.1.1.107, 1.3.1.76, 4.99.1.4
   Fe2+ + sirohydrochlorin → 3 H+ + Siroheme  (cytosol)
   Genes: ERR2221352.contigs.RAST.CDS.214 or ERR2221352.contigs.RAST.CDS.4037
   MetaNetX MNXR69900

24. precorrin-4 C11-methyltransferase, EC 2.1.1.133
   S-Adenosyl-L-methionine + Precorrin 4 → S-Adenosyl-L-homocysteine + H+ + Precorrin 5  (cytosol)
   Genes: ERR2221352.contigs.RAST.CDS.4041
   MetaNetX MNXR4113

25. precorrin-8X methylmutase, EC 5.4.1.2
   H+ + Precorrin 8 → Hydrogenobyrinate  (cytosol)
   Genes: ERR2221352.contigs.RAST.CDS.4045
   MetaNetX MNXR83577

26. alpha-ribazole 5-phosphate phosphatase, EC 3.1.3.-
   N1-(5-Phospho-alpha-D-ribosyl)-5,6-dimethylbenzimidazole + H2O → phosphate + N1-(alpha-D-ribosyl)-5,6-dimethylbenzimidazole  (cytosol)
   Genes: ERR2221352.contigs.RAST.CDS.1929
   MetaNetX MNXR4671

27. threonine-phosphate decarboxylase, EC 4.1.1.81
   H+ + L-Threonine O-3-phosphate → D-1-Aminopropan-2-ol O-phosphate + CO2  (cytosol)
   Genes: ERR2221352.contigs.RAST.CDS.1928
   MetaNetX MNXR5061